Methionine and cysteine metabolism in Escherichia coli KTE62
Subsystem of AGORA2 Escherichia coli KTE62, a genome-scale metabolic model of Escherichia coli KTE62, version 2.01. It holds 30 reactions and 42 genes.

1. homoserine O-succinyltransferase, EC 2.3.1.46
   L-homoserine + Succinyl-CoA → Coenzyme A + O-Succinyl-L-homoserine  (cytosol)
   Genes: 1182669.3.4.peg

2. O-succinylhomoserine lyase reversible, EC 4.2.99.9
   L-cysteine + O-Succinyl-L-homoserine ⇌ L-cystathionine + proton + Succinate  (cytosol)
   Genes: A1SW_RS07565 or WP_000197200.1

3. cystathionine b-lyase, EC 4.4.1.8
   L-cystathionine + Water → L-homocysteine + Ammonium + Pyruvate  (cytosol)
   Genes: 1182669.3.4146_18.peg

4. Adenosylhomocysteinase, EC 3.3.1.1
   S-Adenosyl-L-homocysteine + Water ⇌ Adenosine + L-homocysteine  (cytosol)
   Genes: A1SW_RS00335

5. Cystathionine Beta-Synthase, EC 4.2.1.22
   L-homocysteine + L-serine → L-cystathionine + Water  (cytosol)
   Genes: 1182669.3.3282_5.peg or 1182669.3.3288_5.peg

6. Methionine Synthase, EC 2.1.1.13
   5-Methyltetrahydrofolate + L-homocysteine → proton + L-methionine + 5,6,7,8-Tetrahydrofolate  (cytosol)
   Genes: 1182669.3.10.peg

7. Methionine Adenosyltransferase, EC 2.5.1.6
   ATP + Water + L-methionine → S-Adenosyl-L-methionine + hydrogenphosphate + Diphosphate  (cytosol)
   Genes: A1SW_RS22950 or A1SW_RS05155

8. Methyltransferase, EC 2.1.1.-
   5 Methyltetrahydropteroyltri L glutamate + S-Adenosyl-L-homocysteine + proton ⇌ S-Adenosyl-L-methionine + Tetrahydropteroyltri L glutamate  (cytosol)
   Genes: A1SW_RS00400 or WP_000153955.1

9. S-adenosyl-L-methionine:(S)-coclaurine-N-methyltransferase
   S-Adenosyl-L-methionine + (S)-Coclaurine ⇌ S-Adenosyl-L-homocysteine + proton + (S)-N-Methylcoclaurine  (cytosol)
   Genes: WP_001286588.1 or A1SW_RS13000

10. S-adenosylhomocysteine nucleosidase reversible, EC 3.2.2.9
   S-Adenosyl-L-homocysteine + Water ⇌ Adenine + S-Ribosyl-L-homocysteine  (cytosol)
   Genes: A1SW_RS20235 and A1SW_RS20235

11. S-ribosylhomocysteine cleavage enzyme, EC 4.4.1.21
   S-Ribosyl-L-homocysteine → 4,5-dihydroxy-2,3-pentanedione + L-homocysteine  (cytosol)
   Genes: A1SW_RS06530 or WP_001130211.1

12. 5 methyltetrahydropteroyltriglutamate homocysteine S methyltransferase, EC 2.1.1.14
   5 Methyltetrahydropteroyltri L glutamate + L-homocysteine → L-methionine + Tetrahydropteroyltri L glutamate  (cytosol)
   Genes: 1182669.3.4989_18.peg

13. methionine g lyase, EC 4.4.1.11
   Water + L-methionine → 2-Oxobutanoate + Methanethiol + Ammonium  (cytosol)
   Genes: A1SW_RS11255

14. O-succinylhomoserine lyase (elimination), reversible, EC 4.2.99.9
   Water + O-Succinyl-L-homoserine ⇌ 2-Oxobutanoate + proton + Ammonium + Succinate  (cytosol)
   Genes: WP_000197200.1 or A1SW_RS07565

15. L-methionine methanethiol-lyase
   L-methionine ⇌ 2-Aminobut-2-enoate + Methanethiol  (cytosol)
   Genes: A1SW_RS11255

16. L-methionine-S-oxide reductase, reversible, EC 1.8.4.13, 1.8.4.14
   L-Methionine Sulfoxide + Reduced thioredoxin ⇌ Water + L-methionine + Oxidized thioredoxin  (cytosol)
   Genes: A1SW_RS22275

17. cysteine synthase (Thiosulfate), EC 2.5.1.47
   O-Acetyl-L-serine + Reduced thioredoxin + thiosulfate(2-) ⇌ Acetate + L-cysteine + proton + Sulfite + Oxidized thioredoxin  (cytosol)
   Genes: A1SW_RS08545

18. Cysteine Desulfhydrase, EC 4.4.1.1
   L-cysteine + Water → Hydrogen sulfide + Ammonium + Pyruvate  (cytosol)
   Genes: WP_000763935.1 or A1SW_RS04440

19. cysteine synthase, EC 2.5.1.47
   O-Acetyl-L-serine + Hydrogen sulfide → Acetate + L-cysteine + proton  (cytosol)
   Genes: 1182669.3.3282_5.peg or 1182669.3.3288_5.peg

20. Cysteine Transaminase, EC 2.6.1.1, 2.6.1.3
   2-Oxoglutarate + L-cysteine ⇌ L-glutamate + 3-mercaptopyruvate  (cytosol)
   Genes: WP_000612051.1

21. 2-keto-4-methylthiobutyrate transamination, EC 2.6.1.5, 2.6.1.57
   2-keto-4-methylthiobutyrate + L-glutamate → 2-Oxoglutarate + L-methionine  (cytosol)
   Genes: A1SW_RS17995

22. 3-Mercaptopyruvate:Cyanide Sulfurtransferase, EC 2.8.1.2
   3-mercaptopyruvate + Sulfite → Pyruvate + thiosulfate(2-)  (cytosol)
   Genes: A1SW_RS17220 or WP_000951218.1

23. 3-sulfolactate bisulfite-lyase
   3-Sulfolactate ⇌ proton + Pyruvate + Sulfite  (cytosol)
   Genes: A1SW_RS12505 or WP_001237802.1

24. 3-Mercaptolactate:NAD+ Oxidoreductase, EC 1.1.1.27
   3-Mercaptolactate + Nicotinamide adenine dinucleotide ⇌ proton + 3-mercaptopyruvate + Nicotinamide adenine dinucleotide - reduced  (cytosol)
   Genes: A1SW_RS01480

25. 3-Mercaptopyruvate Sulfurtransferase, EC 2.8.1.2
   hydrogen cyanide + 3-mercaptopyruvate → proton + Pyruvate + thiocyanate  (cytosol)
   Genes: WP_000951218.1 or A1SW_RS17220

26. O-Acetyl-L-homoserine succinate-lyase (adding cysteine), EC 2.5.1.48
   O-Acetyl-L-homoserine + L-cysteine → Acetate + L-cystathionine + proton  (cytosol)
   Genes: 1182669.3.3479.peg

27. S-adenosyl-L-methionine:S-adenosyl-L-methionine 3-amino-3-carboxypropyltransferase
   3 S-Adenosyl-L-methionine ⇌ 3 5-Methylthioadenosine + 4 proton + Nicotianamine  (cytosol)
   Genes: A1SW_RS08545

28. RE3009C
   Phosphoadenosine phosphosulfate + Reduced thioredoxin → 2 proton + adenosine 3,5-bismonophosphate(4-) + Sulfite + Oxidized thioredoxin  (cytosol)
   Genes: (A1SW_RS06185 and unknown gene) or (WP_000526507.1 or WP_000534662.1 or WP_000213028.1)

29. Serine acetyltransferase (EC 2.3.1.30)
   Acetyl-CoA + L-serine → O-Acetyl-L-serine + Coenzyme A  (cytosol)
   Genes: 1182669.3.4774_1.peg or 1182669.3.972_4.peg

30. L-Serine Ammonia-Lyase Ec:4.3.1.17
   L-serine → Ammonium + Pyruvate  (cytosol)
   Genes: WP_000624295.1 or WP_000622122.1 or ((A1SW_RS06000 or A1SW_RS11755 or A1SW_RS03880) and (A1SW_RS06000 or A1SW_RS11755 or A1SW_RS03880))